Pathway: Sulfur cycle - Enterobacter sp. FY-07
KEGG pathway enf01320
Organism: Enterobacter sp. FY-07 (Prokaryotes > Bacteria > Enterobacteria > Enterobacter)
Projected from a reference pathway through KEGG orthologs, so not all of it need apply to this organism.
Class: Pathway map

Assimilatory sulfate reduction, sulfate => H2S (module M00176, complete in this genome):
1. Sulfate => Adenylyl sulfate. ATP + Sulfate <=> Diphosphate + Adenylyl sulfate (R00529, EC 2.7.7.4). Catalysed by sulfate adenylyltransferase subunit 1: cysN (AKI40_0961); sulfate adenylyltransferase subunit 2: AKI40_0960.
2. Adenylyl sulfate => 3'-Phosphoadenylyl sulfate. ATP + Adenylyl sulfate <=> ADP + 3'-Phosphoadenylyl sulfate (R00509, EC 2.7.1.25). Catalysed by adenylylsulfate kinase: AKI40_0962.
3. 3'-Phosphoadenylyl sulfate => Sulfite. Thioredoxin + 3'-Phosphoadenylyl sulfate <=> Thioredoxin disulfide + Sulfite + Adenosine 3',5'-bisphosphate (R02021, EC 1.8.4.8). Catalysed by phosphoadenosine phosphosulfate reductase: cysH (AKI40_4042).
4. Sulfite => Hydrogen sulfide. Hydrogen sulfide + 3 NADP+ + 3 H2O <=> Sulfite + 3 NADPH + 3 H+ (R00858, EC 1.8.1.2). Catalysed by sulfite reductase (NADPH) flavoprotein alpha-component: AKI40_1029, AKI40_4044; sulfite reductase (NADPH) hemoprotein beta-component: AKI40_4043.

Further reactions:
Hydrogen sulfide => L-Cysteine. O-Acetyl-L-serine + Hydrogen sulfide <=> L-Cysteine + Acetate (R00897, EC 2.5.1.47). Catalysed by cysteine synthase: cysK (AKI40_1430), AKI40_3887.

Modules complete in this genome:
Cysteine biosynthesis, serine => cysteine (M00021)
Assimilatory sulfate reduction, sulfate => H2S (M00176)
